A KEGG organism pathway
Organism: Geothrix sp. PMB-07 (Prokaryotes > Bacteria > Acidobacteriota > Geothrix)
Derived from the reference map by orthology, which does not show that the pathway is active here.
Only part of this genome's gene assignments is listed here. (part 2 of 5)

## Reaction sequence 14
(3) UTP <=> CTP. ATP + UTP + Ammonia <=> ADP + Orthophosphate + CTP (R00571, EC 6.3.4.2). Catalysed by CTP synthase: Q9293_02225. Alternatively: ATP + UTP + L-Glutamine + H2O <=> ADP + Orthophosphate + CTP + L-Glutamate (R00573, EC 6.3.4.2). Catalysed by CTP synthase: Q9293_02225.
(4) CTP <=> CDP. ATP + CDP <=> ADP + CTP (R00570, EC 2.7.4.6). Catalysed by nucleoside-diphosphate kinase: ndk.

## Reaction sequence 15
(1) IMP <=> N6-(1,2-Dicarboxyethyl)-AMP. GTP + IMP + L-Aspartate <=> GDP + Orthophosphate + N6-(1,2-Dicarboxyethyl)-AMP (R01135, EC 6.3.4.4). Catalysed by adenylosuccinate synthase: Q9293_14205.
(2) N6-(1,2-Dicarboxyethyl)-AMP <=> AMP. N6-(1,2-Dicarboxyethyl)-AMP <=> Fumarate + AMP (R01083, EC 4.3.2.2). Catalysed by adenylosuccinate lyase: purB.
(3) AMP <=> ADP. ATP + AMP <=> 2 ADP (R00127, EC 2.7.4.3). Catalysed by adenylate kinase: Q9293_17320.
(4) ADP <=> ATP. ATP + NDP <=> ADP + Nucleoside triphosphate (R00331, EC 2.7.4.6). Catalysed by nucleoside-diphosphate kinase: ndk.

## Reaction sequence 16 (genes listed for only part of it)
(1) Sedoheptulose 7-phosphate <=> D-glycero-beta-D-manno-Heptose 7-phosphate (R05645, EC 5.3.1.28). Catalysed by D-sedoheptulose 7-phosphate isomerase: gmhA (Q9293_01415).
(2) D-glycero-beta-D-manno-Heptose 7-phosphate <=> D-glycero-beta-D-manno-Heptose 1,7-bisphosphate. ATP + D-glycero-beta-D-manno-Heptose 7-phosphate <=> ADP + D-glycero-beta-D-manno-Heptose 1,7-bisphosphate (R05646, EC 2.7.1.167). Catalysed by D-glycero-beta-D-manno-heptose-7-phosphate kinase: rfaE1 (Q9293_15265).
(3) D-glycero-beta-D-manno-Heptose 1,7-bisphosphate <=> D-glycero-beta-D-manno-Heptose 1-phosphate. Reaction R05647.
(4) D-glycero-beta-D-manno-Heptose 1-phosphate <=> ADP-D-glycero-beta-D-manno-heptose. ATP + D-glycero-beta-D-manno-Heptose 1-phosphate <=> Diphosphate + ADP-D-glycero-beta-D-manno-heptose (R05644, EC 2.7.7.70). Catalysed by D-glycero-beta-D-manno-heptose 1-phosphate adenylyltransferase: rfaE2 (Q9293_17455).
(5) ADP-D-glycero-beta-D-manno-heptose <=> ADP-L-glycero-beta-D-manno-heptose (R05176, EC 5.1.3.20). Catalysed by ADP-L-glycero-D-manno-heptose 6-epimerase: rfaD (Q9293_12685).

## Reaction sequence 17
(1) beta-D-Glucose 6-phosphate <=> D-Glucono-1,5-lactone 6-phosphate. beta-D-Glucose 6-phosphate + NADP+ <=> D-Glucono-1,5-lactone 6-phosphate + NADPH + H+ (R02736, EC 1.1.1.363, 1.1.1.49). Catalysed by glucose-6-phosphate 1-dehydrogenase: zwf (Q9293_18455).
(2) D-Glucono-1,5-lactone 6-phosphate <=> 6-Phospho-D-gluconate. D-Glucono-1,5-lactone 6-phosphate + H2O <=> 6-Phospho-D-gluconate (R02035, EC 3.1.1.31). Catalysed by 6-phosphogluconolactonase: pgl (Q9293_18450).
(3) 6-Phospho-D-gluconate <=> 2-Dehydro-3-deoxy-6-phospho-D-gluconate. 6-Phospho-D-gluconate <=> 2-Dehydro-3-deoxy-6-phospho-D-gluconate + H2O (R02036, EC 4.2.1.12). Catalysed by phosphogluconate dehydratase: edd (Q9293_18460).
(4) 2-Dehydro-3-deoxy-6-phospho-D-gluconate <=> D-Glyceraldehyde 3-phosphate + Pyruvate (R05605, EC 4.1.2.14). Catalysed by 2-dehydro-3-deoxyphosphogluconate aldolase / (4S)-4-hydroxy-2-oxoglutarate aldolase: Q9293_18465.

## Reaction sequence 18
(1) Glycine + Lipoylprotein <=> [Protein]-S8-aminomethyldihydrolipoyllysine + CO2 (R03425, EC 1.4.4.2). Catalysed by glycine cleavage system P protein (glycine dehydrogenase) subunit 1: gcvPA (Q9293_00635), gcvPA (Q9293_18085); glycine cleavage system P protein (glycine dehydrogenase) subunit 2: gcvPB (Q9293_00640), gcvPB (Q9293_18090).
(2) [Protein]-S8-aminomethyldihydrolipoyllysine + Tetrahydrofolate <=> Dihydrolipoylprotein + 5,10-Methylenetetrahydrofolate + Ammonia (R04125, EC 2.1.2.10). Catalysed by glycine cleavage system T protein (aminomethyltransferase): gcvT (Q9293_08810).
(3) Dihydrolipoylprotein <=> Lipoylprotein. Dihydrolipoylprotein + NAD+ <=> Lipoylprotein + NADH + H+ (R03815, EC 1.8.1.4). Catalysed by dihydrolipoyl dehydrogenase: lpdA.
(4) From the substrate of step 2: Glycine + Tetrahydrofolate <=> Ammonia + 5,10-Methylenetetrahydrofolate. Glycine + Tetrahydrofolate + NAD+ <=> 5,10-Methylenetetrahydrofolate + Ammonia + CO2 + NADH + H+ (R01221, EC 1.4.1.27). Catalysed by glycine cleavage system P protein (glycine dehydrogenase) subunit 1: gcvPA; glycine cleavage system P protein (glycine dehydrogenase) subunit 2: gcvPB; dihydrolipoyl dehydrogenase: lpdA; glycine cleavage system T protein (aminomethyltransferase): gcvT; glycine cleavage system H protein: gcvH (Q9293_08815).

## Reaction sequence 19
(1) 3-Methyl-2-oxobutanoic acid + Acetyl-CoA <=> alpha-Isopropylmalate. alpha-Isopropylmalate + CoA <=> Acetyl-CoA + 3-Methyl-2-oxobutanoic acid + H2O (R01213, EC 2.3.3.13). Catalysed by 2-isopropylmalate synthase: Q9293_10855.
(2) alpha-Isopropylmalate => (2R,3S)-3-Isopropylmalate. alpha-Isopropylmalate <=> 2-Isopropylmaleate + H2O (R03968, EC 4.2.1.33). Catalysed by 3-isopropylmalate/(R)-2-methylmalate dehydratase large subunit: leuC (Q9293_10865); 3-isopropylmalate/(R)-2-methylmalate dehydratase small subunit: leuD (Q9293_10870). Then: (2R,3S)-3-Isopropylmalate <=> 2-Isopropylmaleate + H2O (R04001, EC 4.2.1.33). Catalysed by 3-isopropylmalate/(R)-2-methylmalate dehydratase large subunit: leuC; 3-isopropylmalate/(R)-2-methylmalate dehydratase small subunit: leuD.
(3) (2R,3S)-3-Isopropylmalate <=> 4-Methyl-2-oxopentanoate. (2R,3S)-3-Isopropylmalate + NAD+ <=> (2S)-2-Isopropyl-3-oxosuccinate + NADH + H+ (R04426, EC 1.1.1.85). Catalysed by 3-isopropylmalate dehydrogenase: Q9293_06785, leuB (Q9293_10850). Then: 4-Methyl-2-oxopentanoate + CO2 <=> (2S)-2-Isopropyl-3-oxosuccinate (R01652). Non-enzymatic.

## Reaction sequence 20 (genes listed for only part of it)
(1) Pyruvate + Thiamin diphosphate => 2-(alpha-Hydroxyethyl)thiamine diphosphate. Pyruvate + Thiamin diphosphate <=> 2-(alpha-Hydroxyethyl)thiamine diphosphate + CO2 (R00014, EC 2.2.1.6). Catalysed by acetolactate synthase I/II/III large subunit: ilvB; acetolactate synthase I/III small subunit: ilvN.
(2) 2-(alpha-Hydroxyethyl)thiamine diphosphate + Enzyme N6-(lipoyl)lysine => [Dihydrolipoyllysine-residue acetyltransferase] S-acetyldihydrolipoyllysine + Thiamin diphosphate. Reaction R03270.
(3) [Dihydrolipoyllysine-residue acetyltransferase] S-acetyldihydrolipoyllysine => Acetyl-CoA + Enzyme N6-(dihydrolipoyl)lysine. Reaction R02569.
  Alternative to steps 1-3: Pyruvate <=> Acetyl-CoA. Pyruvate + CoA + NAD+ <=> Acetyl-CoA + CO2 + NADH + H+ (R00209, EC 1.2.1.104). Catalysed by dihydrolipoyl dehydrogenase: lpdA. Alternatively: 2 Reduced ferredoxin + Acetyl-CoA + CO2 + 2 H+ <=> 2 Oxidized ferredoxin + Pyruvate + CoA (R01196, EC 1.2.7.1, 1.2.7.11). Catalysed by 2-oxoglutarate/2-oxoacid ferredoxin oxidoreductase subunit alpha: Q9293_06775, Q9293_12630; 2-oxoglutarate/2-oxoacid ferredoxin oxidoreductase subunit beta: Q9293_06770, Q9293_12625; pyruvate-ferredoxin/flavodoxin oxidoreductase: nifJ (Q9293_01855). Alternatively: Pyruvate + CoA + Oxidized flavodoxin <=> Acetyl-CoA + CO2 + Reduced flavodoxin (R10866, EC 1.2.8.1). Catalysed by pyruvate-ferredoxin/flavodoxin oxidoreductase: nifJ.
(4) Enzyme N6-(dihydrolipoyl)lysine <=> Enzyme N6-(lipoyl)lysine. Reaction R07618 (lpdA), as in step 6 of reaction sequence 2.

## Reaction sequence 21 (genes listed for only part of it)
(1) D-Glucose 1-phosphate <=> UDP-glucose. UTP + D-Glucose 1-phosphate <=> Diphosphate + UDP-glucose (R00289, EC 2.7.7.9). Catalysed by UTP--glucose-1-phosphate uridylyltransferase: galU (Q9293_17685).
(2) UDP-glucose <=> Amylose. Reaction R00292.
(3) From the substrate of step 1: D-Glucose 1-phosphate <=> ADP-glucose. ATP + D-Glucose 1-phosphate <=> Diphosphate + ADP-glucose (R00948, EC 2.7.7.27). Catalysed by glucose-1-phosphate adenylyltransferase: glgC (Q9293_04985), glgC (Q9293_16290).
(4) ADP-glucose <=> Amylose. ADP-glucose + Amylose <=> ADP + Amylose (R02421, EC 2.4.1.21). Catalysed by starch synthase: glgA (Q9293_16285).
(5) Amylose <=> Starch (R02110, EC 2.4.1.18). Catalysed by 1,4-alpha-glucan branching enzyme: glgB (Q9293_16260).

## Reaction sequence 22
(1) Octanoyl-[acp] <=> [Lipoyl-carrier protein E2]-N6-octanoyl-L-lysine. Octanoyl-[acp] + Lipoyl-carrier protein E2 <=> [Lipoyl-carrier protein E2]-N6-octanoyl-L-lysine + Acyl-carrier protein (R12427, EC 2.3.1.181). Catalysed by lipoyl(octanoyl) transferase: lipB (Q9293_09870).
(2) [Lipoyl-carrier protein E2]-N6-octanoyl-L-lysine <=> Enzyme N6-(dihydrolipoyl)lysine. [Lipoyl-carrier protein E2]-N6-octanoyl-L-lysine + [Fe-S] cluster scaffold protein carrying a [4Fe-4S]2+ cluster + 2 S-Adenosyl-L-methionine + 2 Reduced [2Fe-2S] ferredoxin + 8 H+ <=> Enzyme N6-(dihydrolipoyl)lysine + [Fe-S] cluster scaffold protein + 2 Hydrogen sulfide + 4 Fe2+ + 2 L-Methionine + 2 5'-Deoxyadenosine + 2 Oxidized [2Fe-2S] ferredoxin (R12423, EC 2.8.1.8). Catalysed by lipoyl synthase: lipA (Q9293_00055), lipA (Q9293_06030).
(3) From the substrate of step 1: Octanoyl-[acp] <=> [Glycine cleavage system H]-N6-octanoyl-L-lysine. Octanoyl-[acp] + Glycine cleavage system H <=> [Glycine cleavage system H]-N6-octanoyl-L-lysine + Acyl-carrier protein (R12428, EC 2.3.1.181). Catalysed by lipoyl(octanoyl) transferase: lipB.
(4) [Glycine cleavage system H]-N6-octanoyl-L-lysine <=> Dihydrolipoylprotein. [Glycine cleavage system H]-N6-octanoyl-L-lysine + [Fe-S] cluster scaffold protein carrying a [4Fe-4S]2+ cluster + 2 S-Adenosyl-L-methionine + 2 Reduced [2Fe-2S] ferredoxin + 8 H+ <=> Dihydrolipoylprotein + [Fe-S] cluster scaffold protein + 2 Hydrogen sulfide + 4 Fe2+ + 2 L-Methionine + 2 5'-Deoxyadenosine + 2 Oxidized [2Fe-2S] ferredoxin (R12424, EC 2.8.1.8). Catalysed by lipoyl synthase: lipA.

## Reaction sequence 23 (genes listed for only part of it)
(1) L-Histidine <=> Urocanate. L-Histidine <=> Urocanate + Ammonia (R01168, EC 4.3.1.3). Catalysed by histidine ammonia-lyase: hutH (Q9293_06840).
(2) Urocanate <=> 4-Imidazolone-5-propanoate. 4-Imidazolone-5-propanoate <=> Urocanate + H2O (R02914, EC 4.2.1.49). Catalysed by urocanate hydratase: hutU (Q9293_08100).
(3) 4-Imidazolone-5-propanoate <=> N-Formimino-L-glutamate. 4-Imidazolone-5-propanoate + H2O <=> N-Formimino-L-glutamate (R02288, EC 3.5.2.7). Catalysed by imidazolonepropionase: hutI (Q9293_10450).
(4) N-Formimino-L-glutamate <=> N-Formyl-L-glutamate. Reaction R02286.
(5) N-Formyl-L-glutamate <=> L-Glutamate. Reaction R00525.

## Reaction sequence 24 (genes listed for only part of it)
(1) L-Valine <=> 3-Methyl-2-oxobutanoic acid. Reaction R01214 (Q9293_02755), as in step 5 of reaction sequence 3.
(2) 3-Methyl-2-oxobutanoic acid <=> 2-Dehydropantoate. 5,10-Methylenetetrahydrofolate + 3-Methyl-2-oxobutanoic acid + H2O <=> Tetrahydrofolate + 2-Dehydropantoate (R01226, EC 2.1.2.11). Catalysed by 3-methyl-2-oxobutanoate hydroxymethyltransferase: panB (Q9293_16425).
(3) 2-Dehydropantoate <=> (R)-Pantoate. Reaction R02472.
(4) New starting compound: L-Aspartate <=> beta-Alanine. Reaction R00489.
(5) (R)-Pantoate + beta-Alanine <=> Pantothenate. ATP + (R)-Pantoate + beta-Alanine <=> AMP + Diphosphate + Pantothenate (R02473, EC 6.3.2.1). Catalysed by pantoate--beta-alanine ligase: panC (Q9293_16430).

## Reaction sequence 25 (genes listed for only part of it)
(1) D-Fructose 6-phosphate + D-Glyceraldehyde 3-phosphate <=> D-Erythrose 4-phosphate + D-Xylulose 5-phosphate. Reaction R01067.
(2) D-Erythrose 4-phosphate + D-Fructose 6-phosphate <=> Sedoheptulose 7-phosphate + D-Glyceraldehyde 3-phosphate. Sedoheptulose 7-phosphate + D-Glyceraldehyde 3-phosphate <=> D-Erythrose 4-phosphate + D-Fructose 6-phosphate (R08575, EC 2.2.1.2). Catalysed by transaldolase: fsa (Q9293_00225), fsa (Q9293_14625).
(3) Sedoheptulose 7-phosphate + D-Glyceraldehyde 3-phosphate <=> D-Ribose 5-phosphate + D-Xylulose 5-phosphate. Reaction R01641.
(4) D-Xylulose 5-phosphate <=> D-Ribulose 5-phosphate. D-Ribulose 5-phosphate <=> D-Xylulose 5-phosphate (R01529, EC 5.1.3.1). Catalysed by ribulose-phosphate 3-epimerase: rpe (Q9293_10405).
(5) D-Ribulose 5-phosphate <=> D-Ribose 5-phosphate. D-Ribose 5-phosphate <=> D-Ribulose 5-phosphate (R01056, EC 5.3.1.6). Catalysed by ribose 5-phosphate isomerase B: Q9293_00610.

## Reaction sequence 26 (genes listed for only part of it)
(1) Pimeloyl-[acyl-carrier protein] <=> 8-Amino-7-oxononanoate. Reaction R10124.
(2) New starting compound: Pimeloyl-CoA <=> 8-Amino-7-oxononanoate. Reaction R03210.
(3) 8-Amino-7-oxononanoate <=> 7,8-Diaminononanoate. S-Adenosyl-L-methionine + 8-Amino-7-oxononanoate <=> S-Adenosyl-4-methylthio-2-oxobutanoate + 7,8-Diaminononanoate (R03231, EC 2.6.1.62). Catalysed by adenosylmethionine---8-amino-7-oxononanoate aminotransferase: bioA (Q9293_02455).
(4) 7,8-Diaminononanoate <=> Dethiobiotin. ATP + 7,8-Diaminononanoate + CO2 <=> ADP + Orthophosphate + Dethiobiotin (R03182, EC 6.3.3.3). Catalysed by dethiobiotin synthetase: bioD (Q9293_02460).
(5) Dethiobiotin <=> Biotin. Dethiobiotin + Sulfur donor + 2 S-Adenosyl-L-methionine + 2 e- + 2 H+ <=> Biotin + 2 L-Methionine + 2 5'-Deoxyadenosine (R01078, EC 2.8.1.6). Catalysed by biotin synthase: bioB (Q9293_04020), hydE (Q9293_13395).

## Reaction sequence 27 (genes listed for only part of it)
(1) D-Galactose <=> alpha-D-Galactose (R10619, EC 5.1.3.3). Catalysed by aldose 1-epimerase: Q9293_14680.
(2) alpha-D-Galactose <=> alpha-D-Galactose 1-phosphate. ATP + alpha-D-Galactose <=> ADP + alpha-D-Galactose 1-phosphate (R01092, EC 2.7.1.6). Catalysed by galactokinase: galK (Q9293_18035).
(3) alpha-D-Galactose 1-phosphate + UDP-glucose <=> UDP-alpha-D-galactose + D-Glucose 1-phosphate. Reaction R00955.
(4) UDP-alpha-D-galactose <=> UDP-glucose. UDP-glucose <=> UDP-alpha-D-galactose (R00291, EC 5.1.3.2). Catalysed by UDP-glucose 4-epimerase: Q9293_00410.

## Reaction sequence 28
(1) Nitrate <=> Nitrite. Nitrite + Acceptor + H2O <=> Nitrate + Reduced acceptor (R00798, EC 1.7.99.-). Catalysed by nitrate reductase (cytochrome): napA (Q9293_15440). Alternatively: 2 Ferrocytochrome + Nitrate <=> 2 Ferricytochrome + Nitrite + H2O (R03071, EC 1.9.6.1). Catalysed by nitrate reductase (cytochrome): napA.
(2) Nitrite <=> Ammonia. Ammonia + 2 H2O + 6 Ferricytochrome c <=> Nitrite + 6 Ferrocytochrome c + 6 H+ (R05712, EC 1.7.2.2). Catalysed by cytochrome c nitrite reductase small subunit: nrfH (Q9293_15450).

## Reaction sequence 29
(1) Carbamoyl phosphate + L-Ornithine <=> L-Citrulline. Carbamoyl phosphate + L-Ornithine <=> Orthophosphate + L-Citrulline (R01398, EC 2.1.3.3). Catalysed by ornithine carbamoyltransferase: argF (Q9293_01625).
(2) L-Citrulline + L-Aspartate <=> N-(L-Arginino)succinate. ATP + L-Citrulline + L-Aspartate <=> AMP + Diphosphate + N-(L-Arginino)succinate (R01954, EC 6.3.4.5). Catalysed by argininosuccinate synthase: argG (Q9293_17140).
(3) N-(L-Arginino)succinate <=> L-Arginine + Fumarate. N-(L-Arginino)succinate <=> Fumarate + L-Arginine (R01086, EC 4.3.2.1). Catalysed by argininosuccinate lyase: argH (Q9293_17135).

## Reaction sequence 30 (genes listed for only part of it)
(1) L-Ornithine <=> L-Glutamate 5-semialdehyde. L-Ornithine + 2-Oxoglutarate <=> L-Glutamate 5-semialdehyde + L-Glutamate (R00667, EC 2.6.1.13). Catalysed by ornithine--oxo-acid transaminase: rocD (Q9293_03670).
(2) L-Glutamate 5-semialdehyde <=> (S)-1-Pyrroline-5-carboxylate. L-Glutamate 5-semialdehyde <=> (S)-1-Pyrroline-5-carboxylate + H2O (R03314). Non-enzymatic.
(3) (S)-1-Pyrroline-5-carboxylate <=> L-Proline. L-Proline + NAD+ <=> (S)-1-Pyrroline-5-carboxylate + NADH + H+ (R01248, EC 1.5.1.2). Catalysed by pyrroline-5-carboxylate reductase: proC (Q9293_02655). Alternatively: L-Proline + NADP+ <=> (S)-1-Pyrroline-5-carboxylate + NADPH + H+ (R01251, EC 1.5.1.2). Catalysed by pyrroline-5-carboxylate reductase: proC.
(4) L-Proline <=> (S)-1-Pyrroline-5-carboxylate. Reaction R01253.

## Reaction sequence 31
(1) GDP-mannose <=> GDP-4-dehydro-6-deoxy-D-mannose. GDP-mannose <=> GDP-4-dehydro-6-deoxy-D-mannose + H2O (R00888, EC 4.2.1.47). Catalysed by GDPmannose 4,6-dehydratase: gmd (Q9293_07860).
(2) GDP-4-dehydro-6-deoxy-D-mannose <=> GDP-6-deoxy-D-mannose. GDP-6-deoxy-D-mannose + NAD+ <=> GDP-4-dehydro-6-deoxy-D-mannose + NADH + H+ (R03397, EC 1.1.1.281). Catalysed by GDP-4-dehydro-6-deoxy-D-mannose reductase: Q9293_00430. Alternatively: GDP-6-deoxy-D-mannose + NADP+ <=> GDP-4-dehydro-6-deoxy-D-mannose + NADPH + H+ (R03399, EC 1.1.1.281). Catalysed by GDP-4-dehydro-6-deoxy-D-mannose reductase: Q9293_00430.

## Reaction sequence 32
(1) L-Serine <=> O-Acetyl-L-serine. L-Serine + Acetyl-CoA <=> O-Acetyl-L-serine + CoA (R00586, EC 2.3.1.30). Catalysed by serine O-acetyltransferase: Q9293_05060.
(2) O-Acetyl-L-serine + Hydrogen sulfide <=> L-Cysteine. O-Acetyl-L-serine + Hydrogen sulfide <=> L-Cysteine + Acetate (R00897, EC 2.5.1.47). Catalysed by cysteine synthase: cysK (Q9293_11460).

## Reaction sequence 33 (genes listed for only part of it)
(1) D-Ribulose 5-phosphate <=> D-Arabinose 5-phosphate. Reaction R01530.
(2) D-Arabinose 5-phosphate <=> 3-Deoxy-D-manno-octulosonate 8-phosphate. 3-Deoxy-D-manno-octulosonate 8-phosphate + Orthophosphate <=> Phosphoenolpyruvate + D-Arabinose 5-phosphate + H2O (R03254, EC 2.5.1.55). Catalysed by 2-dehydro-3-deoxyphosphooctonate aldolase (KDO 8-P synthase): kdsA (Q9293_01485).
(3) 3-Deoxy-D-manno-octulosonate 8-phosphate <=> 3-Deoxy-D-manno-octulosonate. Reaction R03350.
(4) 3-Deoxy-D-manno-octulosonate <=> CMP-3-deoxy-D-manno-octulosonate. CTP + 3-Deoxy-D-manno-octulosonate <=> Diphosphate + CMP-3-deoxy-D-manno-octulosonate (R03351, EC 2.7.7.38). Catalysed by 3-deoxy-manno-octulosonate cytidylyltransferase (CMP-KDO synthetase): kdsB (Q9293_08745).

## Reaction sequence 34
(1) Acetyl-CoA <=> Acetyl phosphate. Acetyl-CoA + Orthophosphate <=> CoA + Acetyl phosphate (R00230, EC 2.3.1.8). Catalysed by phosphate acetyltransferase: pta (Q9293_08275).
(2) Acetyl phosphate <=> Acetate. ATP + Acetate <=> ADP + Acetyl phosphate (R00315, EC 2.7.2.1). Catalysed by acetate kinase: Q9293_10035.

## Reaction sequence 35 (genes listed for only part of it)
(1) Phosphatidate <=> CDP-diacylglycerol. Reaction R01799.
(2) CDP-diacylglycerol <=> Phosphatidylserine. CDP-diacylglycerol + L-Serine <=> CMP + Phosphatidylserine (R01800, EC 2.7.8.8). Catalysed by CDP-diacylglycerol---serine O-phosphatidyltransferase: pssA (Q9293_17710).
(3) Phosphatidylserine <=> Phosphatidylethanolamine. Phosphatidylserine <=> Phosphatidylethanolamine + CO2 (R02055, EC 4.1.1.65). Catalysed by phosphatidylserine decarboxylase: asd (Q9293_12090).

## Reaction sequence 36 (genes listed for only part of it)
(1) Acetyl-CoA <=> Pyruvate. Reaction R01196 (Q9293_06775, Q9293_12630, Q9293_06770, Q9293_12625, nifJ), as in the alternative to steps 1-3 of reaction sequence 20. Alternatively: Reaction R10866 (nifJ), as in the alternative to steps 1-3 of reaction sequence 20.
(2) Pyruvate <=> Phosphoenolpyruvate. ATP + Pyruvate + Orthophosphate <=> AMP + Phosphoenolpyruvate + Diphosphate (R00206, EC 2.7.9.1). Catalysed by pyruvate, orthophosphate dikinase: ppdK (Q9293_06275).
(3) Phosphoenolpyruvate <=> Oxaloacetate. Orthophosphate + Oxaloacetate <=> H2O + Phosphoenolpyruvate + CO2 (R00345, EC 4.1.1.31). Catalysed by phosphoenolpyruvate carboxylase: ppc (Q9293_07015).
(4) Oxaloacetate <=> (S)-Malate. Reaction R00342 (Q9293_09600), as in step 10 of reaction sequence 2.
(5) (S)-Malate <=> Fumarate. Reaction R01082 (Q9293_06190, Q9293_06195), as in step 9 of reaction sequence 2.
(6) Fumarate <=> Succinate. Reaction R02164 (Q9293_09985, Q9293_09990, Q9293_09980), as in step 8 of reaction sequence 2.
(7) Succinate <=> Succinyl-CoA. Reaction R00405 (sucD, sucC), as in step 7 of reaction sequence 2.
(8) Succinyl-CoA <=> 2-Oxoglutarate. Reaction R01197 (Q9293_06775, Q9293_12630, Q9293_06770, Q9293_12625), as in the alternative to steps 4-5 of reaction sequence 2.
(9) 2-Oxoglutarate <=> Isocitrate. Reaction R00267 (Q9293_10550), as in step 3 of reaction sequence 2.
(10) Isocitrate <=> cis-Aconitate. Reaction R01900 (acnB), as in step 2 of reaction sequence 2.
(11) cis-Aconitate <=> Citrate. Reaction R01325 (acnB), as in step 2 of reaction sequence 2.
(12) Citrate <=> (3S)-Citryl-CoA. Reaction R01322.
(13) (3S)-Citryl-CoA <=> Oxaloacetate + Acetyl-CoA. Reaction R00354.

## Reaction sequence 37 (genes listed for only part of it)
(1) CO2 + D-Ribulose 1,5-bisphosphate <=> 3-Phospho-D-glycerate. Reaction R00024.
(2) 3-Phospho-D-glycerate <=> 3-Phospho-D-glyceroyl phosphate. Reaction R01512 (Q9293_11100), as in step 7 of reaction sequence 5.
(3) 3-Phospho-D-glyceroyl phosphate <=> D-Glyceraldehyde 3-phosphate. Reaction R01061 (Q9293_09850, Q9293_09855, gap), as in step 6 of reaction sequence 5.
(4) D-Glyceraldehyde 3-phosphate <=> Glycerone phosphate. Reaction R01015 (tpiA), as in step 5 of reaction sequence 5.
(5) D-Glyceraldehyde 3-phosphate + Glycerone phosphate <=> D-Fructose 1,6-bisphosphate. Reaction R01068 (fbaA, Q9293_09955), as in step 4 of reaction sequence 5.
(6) D-Fructose 1,6-bisphosphate <=> D-Fructose 6-phosphate. Reaction R00762 (glpX), as in step 8 of reaction sequence 6.
(7) D-Fructose 6-phosphate + D-Glyceraldehyde 3-phosphate <=> D-Erythrose 4-phosphate + D-Xylulose 5-phosphate. Reaction R01067.
(8) D-Erythrose 4-phosphate + Glycerone phosphate <=> Sedoheptulose 1,7-bisphosphate. Sedoheptulose 1,7-bisphosphate <=> Glycerone phosphate + D-Erythrose 4-phosphate (R01829, EC 4.1.2.13). Catalysed by fructose-bisphosphate aldolase, class II: fbaA; fructose-bisphosphate aldolase, class I: Q9293_09955.
(9) From the product of step 7: D-Erythrose 4-phosphate + D-Fructose 6-phosphate <=> Sedoheptulose 7-phosphate + D-Glyceraldehyde 3-phosphate. Reaction R08575 (fsa), as in step 2 of reaction sequence 25.
(10) From the product of step 8: Sedoheptulose 1,7-bisphosphate <=> Sedoheptulose 7-phosphate. Sedoheptulose 1,7-bisphosphate + H2O <=> Sedoheptulose 7-phosphate + Orthophosphate (R01845, EC 3.1.3.11, 3.1.3.37). Catalysed by fructose-1,6-bisphosphatase II / sedoheptulose-1,7-bisphosphatase: glpX.
(11) Sedoheptulose 7-phosphate + D-Glyceraldehyde 3-phosphate <=> D-Ribose 5-phosphate + D-Xylulose 5-phosphate. Reaction R01641.
(12) D-Ribose 5-phosphate <=> D-Ribulose 5-phosphate. Reaction R01056 (Q9293_00610), as in step 5 of reaction sequence 25.
(13) From the product of step 11: D-Xylulose 5-phosphate <=> D-Ribulose 5-phosphate. Reaction R01529 (rpe), as in step 4 of reaction sequence 25.
(14) D-Ribulose 5-phosphate <=> D-Ribulose 1,5-bisphosphate. Reaction R01523.

## Reaction sequence 38 (genes listed for only part of it)
(1) 5-Phospho-alpha-D-ribose 1-diphosphate <=> 1-(5-Phospho-D-ribosyl)-ATP. 1-(5-Phospho-D-ribosyl)-ATP + Diphosphate <=> ATP + 5-Phospho-alpha-D-ribose 1-diphosphate (R01071, EC 2.4.2.17). Catalysed by ATP phosphoribosyltransferase: hisG (Q9293_10280).
(2) 1-(5-Phospho-D-ribosyl)-ATP <=> Phosphoribosyl-AMP. 1-(5-Phospho-D-ribosyl)-ATP + H2O <=> Phosphoribosyl-AMP + Diphosphate (R04035, EC 3.6.1.31). Catalysed by phosphoribosyl-AMP cyclohydrolase / phosphoribosyl-ATP pyrophosphohydrolase: hisIE (Q9293_10270).
(3) Phosphoribosyl-AMP <=> 5-(5-Phospho-D-ribosylaminoformimino)-1-(5-phosphoribosyl)-imidazole-4-carboxamide. Phosphoribosyl-AMP + H2O <=> 5-(5-Phospho-D-ribosylaminoformimino)-1-(5-phosphoribosyl)-imidazole-4-carboxamide (R04037, EC 3.5.4.19). Catalysed by phosphoribosyl-AMP cyclohydrolase / phosphoribosyl-ATP pyrophosphohydrolase: hisIE.
(4) 5-(5-Phospho-D-ribosylaminoformimino)-1-(5-phosphoribosyl)-imidazole-4-carboxamide <=> N-(5'-Phospho-D-1'-ribulosylformimino)-5-amino-1-(5''-phospho-D-ribosyl)-4-imidazolecarboxamide (R04640, EC 5.3.1.16). Catalysed by phosphoribosylformimino-5-aminoimidazole carboxamide ribotide isomerase: Q9293_10260.
(5) N-(5'-Phospho-D-1'-ribulosylformimino)-5-amino-1-(5''-phospho-D-ribosyl)-4-imidazolecarboxamide <=> D-erythro-1-(Imidazol-4-yl)glycerol 3-phosphate. N-(5'-Phospho-D-1'-ribulosylformimino)-5-amino-1-(5''-phospho-D-ribosyl)-4-imidazolecarboxamide + L-Glutamine <=> D-erythro-1-(Imidazol-4-yl)glycerol 3-phosphate + 1-(5'-Phosphoribosyl)-5-amino-4-imidazolecarboxamide + L-Glutamate (R04558, EC 4.3.2.10). Catalysed by imidazole glycerol-phosphate synthase subunit HisF: hisF (Q9293_10265), Q9293_16495; imidazole glycerol-phosphate synthase subunit HisH: hisH (Q9293_10255), hisH (Q9293_16500).
(6) D-erythro-1-(Imidazol-4-yl)glycerol 3-phosphate <=> 3-(Imidazol-4-yl)-2-oxopropyl phosphate. D-erythro-1-(Imidazol-4-yl)glycerol 3-phosphate <=> 3-(Imidazol-4-yl)-2-oxopropyl phosphate + H2O (R03457, EC 4.2.1.19). Catalysed by imidazoleglycerol-phosphate dehydratase: hisB (Q9293_10250).
(7) 3-(Imidazol-4-yl)-2-oxopropyl phosphate <=> L-Histidinol phosphate. L-Histidinol phosphate + 2-Oxoglutarate <=> 3-(Imidazol-4-yl)-2-oxopropyl phosphate + L-Glutamate (R03243, EC 2.6.1.9). Catalysed by histidinol-phosphate aminotransferase: hisC (Q9293_04240), Q9293_10245.
(8) L-Histidinol phosphate <=> L-Histidinol. Reaction R03013.
(9) L-Histidinol <=> L-Histidinal. L-Histidinol + NAD+ <=> L-Histidinal + NADH + H+ (R03012, EC 1.1.1.23). Catalysed by histidinol dehydrogenase: hisD (Q9293_10240).
(10) L-Histidinal <=> L-Histidine. L-Histidinal + H2O + NAD+ <=> L-Histidine + NADH + H+ (R01163, EC 1.1.1.23). Catalysed by histidinol dehydrogenase: hisD.

## Reaction sequence 39 (genes listed for only part of it)
(1) beta-D-Glucose 6-phosphate <=> D-Glucono-1,5-lactone 6-phosphate. Reaction R02736 (zwf), as in step 1 of reaction sequence 17. Alternatively: beta-D-Glucose 6-phosphate + NAD+ <=> D-Glucono-1,5-lactone 6-phosphate + NADH + H+ (R10907, EC 1.1.1.363). Catalysed by glucose-6-phosphate 1-dehydrogenase: zwf.
(2) D-Glucono-1,5-lactone 6-phosphate <=> 6-Phospho-D-gluconate. Reaction R02035 (pgl), as in step 2 of reaction sequence 17.
(3) 6-Phospho-D-gluconate <=> D-Ribulose 5-phosphate. Reaction R01528 or R10221.
(4) D-Ribulose 5-phosphate <=> D-Xylulose 5-phosphate. Reaction R01529 (rpe), as in step 4 of reaction sequence 25.
(5) From the product of step 3: D-Ribulose 5-phosphate <=> D-Ribose 5-phosphate. Reaction R01056 (Q9293_00610), as in step 5 of reaction sequence 25.
(6) D-Ribose 5-phosphate + D-Xylulose 5-phosphate <=> Sedoheptulose 7-phosphate + D-Glyceraldehyde 3-phosphate. Reaction R01641.
(7) Sedoheptulose 7-phosphate + D-Glyceraldehyde 3-phosphate <=> D-Erythrose 4-phosphate + D-Fructose 6-phosphate. Reaction R08575 (fsa), as in step 2 of reaction sequence 25.
(8) D-Erythrose 4-phosphate + D-Xylulose 5-phosphate <=> D-Fructose 6-phosphate + D-Glyceraldehyde 3-phosphate. Reaction R01067.
(9) D-Fructose 6-phosphate <=> alpha-D-Glucose 6-phosphate. Reaction R13199 (Q9293_16280), as in step 2 of reaction sequence 5.
(10) alpha-D-Glucose 6-phosphate <=> beta-D-Glucose 6-phosphate (R02739, EC 5.3.1.9). Catalysed by glucose-6-phosphate isomerase: Q9293_16280.

## Reaction sequence 40
(1) L-Glutamine <=> Carbamoyl phosphate. 2 ATP + L-Glutamine + HCO3- + H2O <=> 2 ADP + Orthophosphate + L-Glutamate + Carbamoyl phosphate (R00575, EC 6.3.5.5). Catalysed by carbamoyl-phosphate synthase large subunit: Q9293_05650, carB (Q9293_11815); carbamoyl-phosphate synthase small subunit: carA (Q9293_11820).
(2) Carbamoyl phosphate <=> N-Carbamoyl-L-aspartate. Carbamoyl phosphate + L-Aspartate <=> Orthophosphate + N-Carbamoyl-L-aspartate (R01397, EC 2.1.3.2). Catalysed by aspartate carbamoyltransferase catalytic subunit: Q9293_13510.
(3) N-Carbamoyl-L-aspartate <=> (S)-Dihydroorotate. (S)-Dihydroorotate + H2O <=> N-Carbamoyl-L-aspartate (R01993, EC 3.5.2.3). Catalysed by dihydroorotase: Q9293_10480.
(4) (S)-Dihydroorotate <=> Orotate. (S)-Dihydroorotate + Fumarate <=> Orotate + Succinate (R01867, EC 1.3.98.1). Catalysed by dihydroorotate dehydrogenase (fumarate): Q9293_01850. Alternatively: (S)-Dihydroorotate + Quinone <=> Orotate + Hydroquinone (R01868, EC 1.3.5.2). Catalysed by dihydroorotate dehydrogenase: Q9293_07815.
(5) Orotate + 5-Phospho-alpha-D-ribose 1-diphosphate <=> Orotidine 5'-phosphate. Orotidine 5'-phosphate + Diphosphate <=> Orotate + 5-Phospho-alpha-D-ribose 1-diphosphate (R01870, EC 2.4.2.10). Catalysed by orotate phosphoribosyltransferase: pyrE (Q9293_01080).
(6) Orotidine 5'-phosphate <=> UMP. Orotidine 5'-phosphate <=> UMP + CO2 (R00965, EC 4.1.1.23). Catalysed by orotidine-5'-phosphate decarboxylase: pyrF (Q9293_05440).

## Reaction sequence 41
(1) L-Aspartate <=> 4-Phospho-L-aspartate. ATP + L-Aspartate <=> ADP + 4-Phospho-L-aspartate (R00480, EC 2.7.2.4). Catalysed by bifunctional aspartokinase / homoserine dehydrogenase 1: thrA (Q9293_01675).
(2) 4-Phospho-L-aspartate <=> L-Aspartate 4-semialdehyde. L-Aspartate 4-semialdehyde + Orthophosphate + NADP+ <=> 4-Phospho-L-aspartate + NADPH + H+ (R02291, EC 1.2.1.11). Catalysed by aspartate-semialdehyde dehydrogenase: asd (Q9293_00125).

The pathway described above: Metabolic pathways - Geothrix sp. PMB-07
KEGG pathway gep01100
